KBase model GCF_000236705.1: Thiamine metabolism
Organism: Owenweeksia hongkongensis DSM 17368
4 reactions and 2 genes.
The model file names no subsystems; reactions are grouped by the subsystem or pathway that their identifiers have in BiGG, VMH, KEGG or MetaCyc, so a group may be only a fragment of its pathway.

1. 1-Deoxy-D-xylulose-5-phosphate pyruvate-lyase (carboxylating), EC 2.2.1.7
   Pyruvate + H+ + Glyceraldehyde3-phosphate -> CO2 + 1-deoxy-D-xylulose5-phosphate  (cytosol)
   Genes: OWEHO_RS10855

2. ATP:4-amino-2-methyl-5-phosphomethylpyrimidine phosphotransferase, EC 2.7.4.7
   ATP + H+ + 4-Amino-5-phosphomethyl-2-methylpyrimidine -> ADP + 4-Amino-2-methyl-5-diphosphomethylpyrimidine  (cytosol)

3. 2-methyl-4-amino-5-hydroxymethylpyrimidine-diphosphate:4-methyl-5-(2-phosphoethyl)-thiazole 2-methyl-4-aminopyridine-5-methenyltransferase, EC 2.5.1.3
   4-Methyl-5--2-phosphoethyl-thiazole + 4-Amino-2-methyl-5-diphosphomethylpyrimidine -> PPi + Thiamine phosphate  (cytosol)

4. ATP:thiamin-phosphate phosphotransferase, EC 2.7.4.16
   ATP + H+ + Thiamine phosphate <-> ADP + TPP  (cytosol)
   Genes: OWEHO_RS13115

Genes: OWEHO_RS10855, OWEHO_RS13115